AGORA2 Moraxella catarrhalis 46P47B1: Aminobenzoate degradation
Organism: Moraxella catarrhalis 46P47B1
4 reactions and 5 genes.
Reactions are grouped by the subsystem they have in other AGORA2 strains.

reaction | equation | compartment | EC | gene rule | PMID
4 Hydroxybenzaldehyde NADP oxidoreductase | 4-Hydroxybenzaldehyde (iJN746) + H2O + NADP+ → 4-hydroxybenzoate + 2 H+ + NADPH | cytoplasm | - | WP_003662976.1 | -
4 hydroxybenzoate carboxy lyase phenol forming | 4-hydroxybenzoate + H+ ⇌ CO2 + Phenol | cytoplasm | - | asd or E9M_RS03535 | -
4-Nitrophenyl phosphate phosphohydrolase | 4-nitrophenyl phosphate(2-) + H2O → H+ + phosphate + 4-Hydroxynitrobenzene, p-Nitrophenol | cytoplasm | 3.1.3.1, 3.1.3.2, 3.1.3.41 | WP_003657779.1 | -
ATP:anthranilate N-adenylyltransferase | anthranilate + ATP ⇌ N-Adenylylanthranilate + Diphosphate | cytoplasm | - | E9M_RS05305 | -

Genes: WP_003662976.1, asd, E9M_RS03535, WP_003657779.1, E9M_RS05305